28188.12 (emmamglass/ProbioticsAndWomensHealth): Cysteine and methionine metabolism
Organism: Capnocytophaga canimorsus
21 reactions and 21 genes.
The model file names no subsystems; reactions are grouped by the subsystem or pathway that their identifiers have in BiGG, VMH, KEGG or MetaCyc, so a group may be only a fragment of its pathway.
The model names genes by KEGG entries, such as ccm:Ccan_13970. These are probably homologs, not this organism's own genes.

reaction | equation | compartment | EC | gene rule | PMID
(R)-2-hydroxyacid:NAD+ oxidoreductase | (2R)-3-Sulfolactate + NAD ⇌ 3-Sulfopyruvate + NADH + H+ | cytosol | 1.1.1.272, 1.1.1.337 | ccm:Ccan_13970 | -
L-Cysteate:2-oxoglutarate aminotransferase | L-Cysteate + 2-Oxoglutarate ⇌ L-Glutamate + 3-Sulfopyruvate | cytosol | 2.6.1.1 | pmut:DPM13_18890 or ccm:Ccan_18440 or ccm:Ccan_13360 | -
3-Sulfino-L-Alanine:2-Oxoglutarate Aminotransferase | 3-Sulfinoalanine + 2-Oxoglutarate ⇌ 3-Sulfinopyruvate + L-Glutamate | cytosol | 2.6.1.1 | pmut:DPM13_18890 or ccm:Ccan_18440 or ccm:Ccan_13360 | -
CGT | Mercaptopyruvate + L-Glutamate ⇌ 2-Oxoglutarate + L-Cysteine | cytosol | 2.6.1.1, 2.6.1.3 | pmut:DPM13_18890 or ccm:Ccan_18440 or ccm:Ccan_13360 | -
2-keto-4-methylthiobutyrate transamination | 4-methylthio 2-oxobutyrate + L-Glutamate ⇌ 2-Oxoglutarate + L-Methionine | cytosol | 2.6.1.5, 2.6.1.57 | mdv:C5Q96_00430 | -
5-Methyltetrahydrofolate:L-homocysteine S-methyltransferase | 5-Methyltetrahydrofolate + Homocysteine ⇌ L-Methionine + Tetrahydrofolate | cytosol | 2.1.1.13 | daa:AKL17_2636 | -
Methionine Adenosyltransferase | H2O + ATP + L-Methionine → Phosphate + PPi + S-Adenosyl-L-methionine + H+ | cytosol | 2.5.1.6 | ccm:Ccan_20490 | -
DNA (cytosine-5-)-methyltransferase | S-Adenosyl-L-methionine + DNA cytosine ⇌ S-Adenosyl-homocysteine + DNA 5-methylcytosine + H+ | cytosol | 2.1.1.37 | gle:CJD39_08640 or dsw:QR90_05065 or pseu:Pse7367_3728 | -
S-Adenosyl-L-homocysteine homocysteinylribohydrolase | H2O + S-Adenosyl-homocysteine ⇌ S-Ribosylhomocysteine + Adenine | cytosol | 3.2.2.9 | cbat:M666_14645 or ccm:Ccan_20040 | -
5'-methylthioadenosine nucleosidase | 5-Methylthioadenosine + H2O ⇌ 5-Methylthio-D-ribose + Adenine | cytosol | 3.2.2.16, 3.2.2.9 | cbat:M666_14645 or ccm:Ccan_20040 | -
S-(5-deoxy-D-ribos-5-yl)-L-homocysteine homocysteine-lyase[(4S)-4,5-dihydroxypentan-2,3-dione-forming] | S-Ribosylhomocysteine → N-(3-Oxododecanoyl)homoserine lactone + Homocysteine | cytosol | 4.4.1.21 | ccm:Ccan_17230 | -
5-Methyltetrahydropteroyltriglutamate---Homocysteine S-Methyltransferase | Homocysteine + 5-Methyltetrahydropteroyltri-L-glutamate → L-Methionine + Tetrahydropteroyltri-L-glutamate | cytosol | 2.1.1.14 | csto:CGC58_08425 | -
L-methionine:oxidized-thioredoxin S-oxidoreductase | H2O + L-Methionine + trdox ⇌ L-Methionine S-oxide + trdrd | cytosol | 1.8.4.13, 1.8.4.14 | ccm:Ccan_14520 | -
L-Cysteine Hydrogen-Sulfide-Lyase (Deaminating; Pyruvate-Forming) | H2O + L-Cysteine → NH3 + Pyruvate + H+ + H2S | cytosol | 4.1.99.1, 4.4.1.1, 4.4.1.28 | ccm:Ccan_08860 | -
L-Cystine L-Cysteine-Lyase (Deaminating) | L-Cystine + H2O ⇌ Thiocysteine + NH3 + Pyruvate | cytosol | 4.4.1.1, 4.4.1.8 | ccm:Ccan_08860 | -
Cysteine Synthase | H2S + O-Acetyl-L-serine → Acetate + L-Cysteine | cytosol | 2.5.1.47, 2.5.1.65 | pfla:Pflav_073950 | -
O-Acetyl-L-Homoserine:Hydrogen Sulfide S-(3-Amino-3-Carboxypropyl)Transferase | H2S + O-Acetyl-L-homoserine → Acetate + Homocysteine | cytosol | 2.5.1.49, 4.2.99.10 | ccyn:CGC48_08615 | -
Homoserine O-Succinyltransferase | L-Homoserine + Succinyl-CoA → O-Succinyl-L-homoserine + CoA | cytosol | 2.3.1.46 | ccyn:CGC48_08620 or mmil:sm9_0876 | -
Acetyl-CoA:L-homoserine O-acetyltransferase | Acetyl-CoA + L-Homoserine → O-Acetyl-L-homoserine + CoA | cytosol | 2.3.1.31 | ccyn:CGC48_08620 or mmil:sm9_0876 | -
Beta-cystathionase | H2O + (2R)-2-azaniumyl-4-{[(2R)-2-azaniumyl-2-carboxylatoethyl]sulfanyl}butanoate → NH3 + Pyruvate + Homocysteine | cytosol | 4.4.1.8 | ccm:Ccan_08860 | -
L-Serine hydro-lyase (deaminating) | L-Serine ⇌ Dehydroalanine + H2O | cytosol | 4.3.1.17 | ccm:Ccan_05320 | -